Path2Models BMID000000141268: Isoquinoline alkaloid biosynthesis
Organism: Methanosphaera stadtmanae (strain ATCC 43021 / DSM 3091 / JCM 11832 / MCB-3)
4 reactions and 4 genes.
The model assigns no subsystems; reactions are grouped by the KEGG pathway of their KEGG reaction, so a group may be only a fragment of its pathway. Arrows are two-way because the pipeline did not curate directions.

1. 3,4-Dihydroxy-L-phenylalanine carboxy-lyase, EC 4.1.1.25, 4.1.1.28
   H(+) + L-dopa zwitterion ⇌ CO(2) + dopamine  (intracellular)
   Genes: mfnA [Msp_0329]

2. L-tyrosine carboxy-lyase (tyramine-forming), EC 4.1.1.25, 4.1.1.28
   H(+) + L-tyrosine zwitterion ⇌ CO(2) + tyramine  (intracellular)
   Genes: mfnA [Msp_0329] or MetaCyc_GJEZ_329_MONOMER

3. L-tyrosine:2-oxoglutarate aminotransferase, EC 2.6.1.1, 2.6.1.5, 2.6.1.57, 2.6.1.9
   2-oxoglutarate + L-tyrosine zwitterion ⇌ 3-(4-hydroxyphenyl)pyruvate + L-glutamate  (intracellular)
   Genes: MSP_RS02555 [Msp_0510] or hisC [Msp_1326]

4. L-Tyrosine:oxygen oxidoreductase (deaminating), EC 1.4.3.2
   H(+) + H2O + dioxygen + L-tyrosine zwitterion ⇌ H(+) + NH4(+) + 3-(4-hydroxyphenyl)pyruvate + hydrogen peroxide  (intracellular)
   Genes: MSP_RS02555 [Msp_0510] or hisC [Msp_1326]